A KEGG organism pathway
Organism: Streptococcus thermophilus CNRZ1066 (Prokaryotes > Bacteria > Bacilli > Streptococcus)
The steps and any description are KEGG's general ones. This genome's genes are matched to them by orthology.

Reaction sequence 1:
(1) Acetyl-[acyl-carrier protein] + Malonyl-[acyl-carrier protein] => Acetoacetyl-[acp]. Acetyl-[acyl-carrier protein] + Malonyl-[acyl-carrier protein] <=> Acetoacetyl-[acp] + CO2 + Acyl-carrier protein (R04355, EC 2.3.1.179). Catalysed by 3-oxoacyl-[acyl-carrier-protein] synthase II: fabF (str0388).
(2) Acetoacetyl-[acp] => (3R)-3-Hydroxybutanoyl-[acyl-carrier protein]. (3R)-3-Hydroxybutanoyl-[acyl-carrier protein] + NADP+ <=> Acetoacetyl-[acp] + NADPH + H+ (R04533, EC 1.1.1.100). Catalysed by 3-oxoacyl-[acyl-carrier protein] reductase: fabG (str0387).
(3) (3R)-3-Hydroxybutanoyl-[acyl-carrier protein] => But-2-enoyl-[acyl-carrier protein]. (3R)-3-Hydroxybutanoyl-[acyl-carrier protein] <=> But-2-enoyl-[acyl-carrier protein] + H2O (R04428, EC 4.2.1.59). Catalysed by 3-hydroxyacyl-[acyl-carrier-protein] dehydratase: fabZ (str0390).
(4) But-2-enoyl-[acyl-carrier protein] => Butyryl-[acp]. Butyryl-[acp] + NAD+ <=> But-2-enoyl-[acyl-carrier protein] + NADH + H+ (R04429, EC 1.3.1.9). Catalysed by enoyl-[acyl-carrier protein] reductase II: fabK (str0385).
(5) Butyryl-[acp] + Malonyl-[acyl-carrier protein] => 3-Oxohexanoyl-[acp]. Butyryl-[acp] + Malonyl-[acyl-carrier protein] <=> 3-Oxohexanoyl-[acp] + CO2 + Acyl-carrier protein (R04952, EC 2.3.1.179). Catalysed by 3-oxoacyl-[acyl-carrier-protein] synthase II: fabF.
(6) 3-Oxohexanoyl-[acp] => (3R)-3-Hydroxyhexanoyl-[acyl-carrier protein]. (3R)-3-Hydroxyhexanoyl-[acyl-carrier protein] + NADP+ <=> 3-Oxohexanoyl-[acp] + NADPH + H+ (R04953, EC 1.1.1.100). Catalysed by 3-oxoacyl-[acyl-carrier protein] reductase: fabG.
(7) (3R)-3-Hydroxyhexanoyl-[acyl-carrier protein] => trans-Hex-2-enoyl-[acp]. (3R)-3-Hydroxyhexanoyl-[acyl-carrier protein] <=> trans-Hex-2-enoyl-[acp] + H2O (R04954, EC 4.2.1.59). Catalysed by 3-hydroxyacyl-[acyl-carrier-protein] dehydratase: fabZ.
(8) trans-Hex-2-enoyl-[acp] => Hexanoyl-[acp]. Hexanoyl-[acp] + NAD+ <=> trans-Hex-2-enoyl-[acp] + NADH + H+ (R04955, EC 1.3.1.9). Catalysed by enoyl-[acyl-carrier protein] reductase II: fabK.
(9) Hexanoyl-[acp] + Malonyl-[acyl-carrier protein] => 3-Oxooctanoyl-[acp]. Hexanoyl-[acp] + Malonyl-[acyl-carrier protein] <=> 3-Oxooctanoyl-[acp] + CO2 + Acyl-carrier protein (R04957, EC 2.3.1.179). Catalysed by 3-oxoacyl-[acyl-carrier-protein] synthase II: fabF.
(10) 3-Oxooctanoyl-[acp] => (3R)-3-Hydroxyoctanoyl-[acyl-carrier protein]. (3R)-3-Hydroxyoctanoyl-[acyl-carrier protein] + NADP+ <=> 3-Oxooctanoyl-[acp] + NADPH + H+ (R04536, EC 1.1.1.100). Catalysed by 3-oxoacyl-[acyl-carrier protein] reductase: fabG.
(11) (3R)-3-Hydroxyoctanoyl-[acyl-carrier protein] => trans-Oct-2-enoyl-[acp]. (3R)-3-Hydroxyoctanoyl-[acyl-carrier protein] <=> trans-Oct-2-enoyl-[acp] + H2O (R04537, EC 4.2.1.59). Catalysed by 3-hydroxyacyl-[acyl-carrier-protein] dehydratase: fabZ.
(12) trans-Oct-2-enoyl-[acp] => Octanoyl-[acp]. Octanoyl-[acp] + NAD+ <=> trans-Oct-2-enoyl-[acp] + NADH + H+ (R04958, EC 1.3.1.9). Catalysed by enoyl-[acyl-carrier protein] reductase II: fabK.
(13) Octanoyl-[acp] + Malonyl-[acyl-carrier protein] => 3-Oxodecanoyl-[acp]. Octanoyl-[acp] + Malonyl-[acyl-carrier protein] <=> 3-Oxodecanoyl-[acp] + CO2 + Acyl-carrier protein (R04960, EC 2.3.1.179). Catalysed by 3-oxoacyl-[acyl-carrier-protein] synthase II: fabF.
(14) 3-Oxodecanoyl-[acp] => (3R)-3-Hydroxydecanoyl-[acyl-carrier protein]. (3R)-3-Hydroxydecanoyl-[acyl-carrier protein] + NADP+ <=> 3-Oxodecanoyl-[acp] + NADPH (R04534, EC 1.1.1.100). Catalysed by 3-oxoacyl-[acyl-carrier protein] reductase: fabG.
(15) (3R)-3-Hydroxydecanoyl-[acyl-carrier protein] => trans-Dec-2-enoyl-[acp]. (3R)-3-Hydroxydecanoyl-[acyl-carrier protein] <=> trans-Dec-2-enoyl-[acp] + H2O (R04535, EC 4.2.1.59). Catalysed by 3-hydroxyacyl-[acyl-carrier-protein] dehydratase: fabZ.
(16) trans-Dec-2-enoyl-[acp] => Decanoyl-[acp]. Decanoyl-[acp] + NAD+ <=> trans-Dec-2-enoyl-[acp] + NADH + H+ (R04961, EC 1.3.1.9). Catalysed by enoyl-[acyl-carrier protein] reductase II: fabK.
(17) Decanoyl-[acp] + Malonyl-[acyl-carrier protein] => 3-Oxododecanoyl-[acp]. Decanoyl-[acp] + Malonyl-[acyl-carrier protein] <=> 3-Oxododecanoyl-[acp] + CO2 + Acyl-carrier protein (R04963, EC 2.3.1.179). Catalysed by 3-oxoacyl-[acyl-carrier-protein] synthase II: fabF.
(18) 3-Oxododecanoyl-[acp] => (3R)-3-Hydroxydodecanoyl-[acyl-carrier protein]. (3R)-3-Hydroxydodecanoyl-[acyl-carrier protein] + NADP+ <=> 3-Oxododecanoyl-[acp] + NADPH + H+ (R04964, EC 1.1.1.100). Catalysed by 3-oxoacyl-[acyl-carrier protein] reductase: fabG.
(19) (3R)-3-Hydroxydodecanoyl-[acyl-carrier protein] => trans-Dodec-2-enoyl-[acp]. (3R)-3-Hydroxydodecanoyl-[acyl-carrier protein] <=> trans-Dodec-2-enoyl-[acp] + H2O (R04965, EC 4.2.1.59). Catalysed by 3-hydroxyacyl-[acyl-carrier-protein] dehydratase: fabZ.
(20) trans-Dodec-2-enoyl-[acp] => Dodecanoyl-[acyl-carrier protein]. Dodecanoyl-[acyl-carrier protein] + NAD+ <=> trans-Dodec-2-enoyl-[acp] + NADH + H+ (R04724, EC 1.3.1.9). Catalysed by enoyl-[acyl-carrier protein] reductase II: fabK.
(21) Dodecanoyl-[acyl-carrier protein] + Malonyl-[acyl-carrier protein] => 3-Oxotetradecanoyl-[acp]. Dodecanoyl-[acyl-carrier protein] + Malonyl-[acyl-carrier protein] <=> 3-Oxotetradecanoyl-[acp] + CO2 + Acyl-carrier protein (R04726, EC 2.3.1.179). Catalysed by 3-oxoacyl-[acyl-carrier-protein] synthase II: fabF.
(22) 3-Oxotetradecanoyl-[acp] => (3R)-3-Hydroxytetradecanoyl-[acyl-carrier protein]. (3R)-3-Hydroxytetradecanoyl-[acyl-carrier protein] + NADP+ <=> 3-Oxotetradecanoyl-[acp] + NADPH + H+ (R04566, EC 1.1.1.100). Catalysed by 3-oxoacyl-[acyl-carrier protein] reductase: fabG.
(23) (3R)-3-Hydroxytetradecanoyl-[acyl-carrier protein] => trans-Tetradec-2-enoyl-[acp]. (3R)-3-Hydroxytetradecanoyl-[acyl-carrier protein] <=> trans-Tetradec-2-enoyl-[acp] + H2O (R04568, EC 4.2.1.59). Catalysed by 3-hydroxyacyl-[acyl-carrier-protein] dehydratase: fabZ.
(24) trans-Tetradec-2-enoyl-[acp] => Tetradecanoyl-[acp]. Tetradecanoyl-[acp] + NAD+ <=> trans-Tetradec-2-enoyl-[acp] + NADH + H+ (R04966, EC 1.3.1.9). Catalysed by enoyl-[acyl-carrier protein] reductase II: fabK.
(25) Tetradecanoyl-[acp] + Malonyl-[acyl-carrier protein] => 3-Oxohexadecanoyl-[acp]. Tetradecanoyl-[acp] + Malonyl-[acyl-carrier protein] <=> 3-Oxohexadecanoyl-[acp] + CO2 + Acyl-carrier protein (R04968, EC 2.3.1.179). Catalysed by 3-oxoacyl-[acyl-carrier-protein] synthase II: fabF.
(26) 3-Oxohexadecanoyl-[acp] => (3R)-3-Hydroxypalmitoyl-[acyl-carrier protein]. (3R)-3-Hydroxypalmitoyl-[acyl-carrier protein] + NADP+ <=> 3-Oxohexadecanoyl-[acp] + NADPH + H+ (R04543, EC 1.1.1.100). Catalysed by 3-oxoacyl-[acyl-carrier protein] reductase: fabG.
(27) (3R)-3-Hydroxypalmitoyl-[acyl-carrier protein] => trans-Hexadec-2-enoyl-[acp]. (3R)-3-Hydroxypalmitoyl-[acyl-carrier protein] <=> trans-Hexadec-2-enoyl-[acp] + H2O (R04544, EC 4.2.1.59). Catalysed by 3-hydroxyacyl-[acyl-carrier-protein] dehydratase: fabZ.
(28) trans-Hexadec-2-enoyl-[acp] => Hexadecanoyl-[acp]. Hexadecanoyl-[acp] + NAD+ <=> trans-Hexadec-2-enoyl-[acp] + NADH + H+ (R04969, EC 1.3.1.9). Catalysed by enoyl-[acyl-carrier protein] reductase II: fabK.

Reaction sequence 2 (genes listed for only part of it):
(1) Acetyl-CoA => Malonyl-CoA. ATP + Acetyl-CoA + HCO3- <=> ADP + Orthophosphate + Malonyl-CoA (R00742, EC 6.4.1.2). Catalysed by acetyl-CoA carboxylase, biotin carboxylase subunit: accC (str0391); acetyl-CoA carboxylase carboxyl transferase subunit alpha: accA (str0393); acetyl-CoA carboxylase carboxyl transferase subunit beta: accD (str0392); acetyl-CoA carboxylase biotin carboxyl carrier protein: accB (str0389).
(2) Malonyl-CoA => Malonyl-[acyl-carrier protein]. Malonyl-CoA + Acyl-carrier protein <=> CoA + Malonyl-[acyl-carrier protein] (R01626, EC 2.3.1.39). Catalysed by [acyl-carrier-protein] S-malonyltransferase: fabD (str0386).
(3) From the substrate of step 1: Acetyl-CoA => Acetyl-[acyl-carrier protein]. Reaction R01624. No gene is listed for this step.
(4) Acetyl-[acyl-carrier protein] + Malonyl-[acyl-carrier protein] => Acetoacetyl-[acp]. Reaction R04355 (fabF), as in step 1 of reaction sequence 1.
- Alternative to steps 3-4: Acetyl-CoA + Malonyl-[acyl-carrier protein] => Acetoacetyl-[acp]. Acetyl-CoA + Malonyl-[acyl-carrier protein] <=> Acetoacetyl-[acp] + CoA + CO2 (R10707, EC 2.3.1.180). Catalysed by 3-oxoacyl-[acyl-carrier-protein] synthase III: fabH (str0382).

Further reactions:
- Hexadecanoyl-[acp] => 3-Oxostearoyl-[acp]. Hexadecanoyl-[acp] + Malonyl-[acyl-carrier protein] <=> 3-Oxostearoyl-[acp] + Acyl-carrier protein + CO2 (R07762, EC 2.3.1.179). Catalysed by 3-oxoacyl-[acyl-carrier-protein] synthase II: fabF.
- 3-Oxostearoyl-[acp] => (3R)-3-Hydroxyoctadecanoyl-[acyl-carrier protein]. 3-Oxostearoyl-[acp] + NADPH + H+ <=> (3R)-3-Hydroxyoctadecanoyl-[acyl-carrier protein] + NADP+ (R07763, EC 1.1.1.100). Catalysed by 3-oxoacyl-[acyl-carrier protein] reductase: fabG.
- (3R)-3-Hydroxyoctadecanoyl-[acyl-carrier protein] => (2E)-Octadecenoyl-[acp]. (3R)-3-Hydroxyoctadecanoyl-[acyl-carrier protein] <=> (2E)-Octadecenoyl-[acp] + H2O (R07764, EC 2.3.1.-, 4.2.1.-). Catalysed by 3-hydroxyacyl-[acyl-carrier-protein] dehydratase: fabZ.
- (2E)-Octadecenoyl-[acp] => Octadecanoyl-[acyl-carrier protein]. (2E)-Octadecenoyl-[acp] + NADH + H+ <=> Octadecanoyl-[acyl-carrier protein] + NAD+ (R07765, EC 1.3.1.9). Catalysed by enoyl-[acyl-carrier protein] reductase II: fabK.

This pathway is Fatty acid metabolism - Streptococcus thermophilus CNRZ1066.
KEGG pathway stc01212
Class: Pathway map

Modules complete in this genome:
- Fatty acid biosynthesis, initiation (M00082)
- Fatty acid biosynthesis, elongation (M00083)
